pyruvate fermentation to acetate II in an organism or community that the file does not name
Subsystem of GCA_010120595.1 (dienerlab/2026_strain_course), a genome-scale metabolic model of an organism or community that the file does not name. It holds 4 reactions and 4 genes.

reaction | equation | compartment | EC | gene rule | PMID
pyruvate:NAD+ 2-oxidoreductase (CoA-acetylating) | Pyruvate + NAD + CoA → CO2 + NADH + Acetyl-CoA | cytosol | 1.8.1.4 | CP038020_1_1610 and CP038020_1_1611 | -
acetyl-CoA:phosphate acetyltransferase | Phosphate + Acetyl-CoA ⇌ CoA + Acetylphosphate | cytosol | 2.3.1.8 | CP038020_1_2014 | -
ATP:acetate phosphotransferase | ATP + Acetate ⇌ ADP + Acetylphosphate | cytosol | 2.7.2.1 | CP038020_1_228 | -
ATP:propanoate phosphotransferase | ATP + Propionate ⇌ ADP + Propionyl phosphate | cytosol | 2.7.2.15, 2.7.2.1 | CP038020_1_228 | -